One subsystem of Path2Models BMID000000142550, a genome-scale metabolic model of Lactobacillus rhamnosus ATCC 8530: 16 reactions and 24 genes.
The model assigns no subsystems; reactions are grouped by the KEGG pathway of their KEGG reaction, so a group may be only a fragment of its pathway. Arrows are two-way because the pipeline did not curate directions.

- H(+) + NADH(2-) + 3-phospho-hydroxypyruvate <-> 3-phospho-D-glycerate + NAD(+) in the intracellular. 3-Phospho-D-glycerate:NAD+ 2-oxidoreductase (EC 1.1.1.95), encoded by LRHK_413.
- 3-phospho-D-glycerate <-> 2-phospho-D-glycerate in the intracellular. 2-Phospho-D-glycerate 2,3-phosphomutase (EC 5.4.2.1, 5.4.2.4), encoded by LRHK_1153 or LRHK_1211 or LRHK_1297 or LRHK_1976 or LRHK_2057 or LRHK_2146 or LRHK_2355 or LRHK_2744.
- H(+) + NADH(2-) + L-aspartate 4-semialdehyde <-> L-homoserine zwitterion + NAD(+) in the intracellular. L-Homoserine:NAD+ oxidoreductase (EC 1.1.1.3), encoded by LRHK_2164.
- H(+) + O-phosphonato-L-homoserine(2-) + ADP <-> ATP + L-homoserine zwitterion in the intracellular. ATP:L-homoserine O-phosphotransferase (EC 2.7.1.39), encoded by LRHK_1941 or LRHK_2162.
- H(+) + L-aspartate 4-semialdehyde + NADPH <-> L-homoserine zwitterion + NADP(+) in the intracellular. L-homoserine:NADP+ oxidoreductase (EC 1.1.1.3), encoded by LRHK_2164.
- H(+) + 4-phosphonato-L-aspartic acid(2-) + NADPH <-> L-aspartate 4-semialdehyde + NADP(+) + phosphate in the intracellular. L-Aspartate-4-semialdehyde:NADP+ oxidoreductase (phosphorylating) (EC 1.2.1.11), encoded by LRHK_114.
- H(+) + NADH(2-) + lipoylprotein <-> dihydrolipoylprotein + NAD(+) in the intracellular. dihydrolipoylprotein:NAD+ oxidoreductase (EC 1.8.1.4), encoded by LRHK_1313.
- NH4(+) + dihydrolipoylprotein + (6R)-5,10-methylenetetrahydrofolate <-> (6S)-5,6,7,8-tetrahydrofolate + S(8)-aminomethyldihydrolipoylprotein in the intracellular. S-aminomethyldihydrolipoylprotein:(6S)-tetrahydrofolate aminomethyltransferase (ammonia-forming) (EC 2.1.2.10), encoded by LRHK_1165.
- (6R)-5,10-methylenetetrahydrofolate + H2O + glycine <-> L-serine + (6S)-5,6,7,8-tetrahydrofolate in the intracellular. 5,10-Methylenetetrahydrofolate:glycine hydroxymethyltransferase (EC 2.1.2.1), encoded by LRHK_1165.
- NH4(+) + pyruvate <-> L-serine in the intracellular. L-serine ammonia-lyase (EC 4.2.1.13, 4.3.1.15, 4.3.1.17, 4.3.1.19), encoded by LRHK_1209 or LRHK_1210.
- H2O + D-glyceraldehyde 3-phosphate + L-tryptophan zwitterion <-> L-serine + (1S,2R)-1-C-(indol-3-yl)glycerol 3-phosphate(2-) in the intracellular. L-serine hydro-lyase [adding 1-C-(indol-3-yl)glycerol 3-phosphate; L-tryptophan and glyceraldehyde-3-phosphate-forming] (EC 4.2.1.20), encoded by LRHK_91 or LRHK_92.
- L-serine + glyoxylate <-> glycine + 3-hydroxypyruvate in the intracellular. L-Serine:glyoxylate aminotransferase (EC 2.6.1.45), encoded by LRHK_1165.
- ATP + L-aspartate(1-) <-> 4-phosphonato-L-aspartic acid(2-) + ADP in the intracellular. ATP:L-aspartate 4-phosphotransferase (EC 2.7.2.4), encoded by LRHK_112 or LRHK_2165.
- O-phosphonato-L-homoserine(2-) + H2O <-> L-threonine zwitterion + phosphate in the intracellular. O-phospho-L-homoserine phosphate-lyase (adding water;L-threonine-forming) (EC 4.2.3.1, 4.2.99.2), encoded by LRHK_2163.
- NH4(+) + pyruvate <-> D-serine zwitterion in the intracellular. D-serine ammonia-lyase (EC 4.3.1.18), encoded by LRHK_2633.
- homocysteine zwitterion + betaine <-> N,N-dimethylglycine zwitterion + L-methionine zwitterion in the intracellular. Trimethylaminoacetate:L-homosysteine S-methyltransferase (EC 2.1.1.5), encoded by LRHK_594.

Subsystem: Glycine, serine and threonine metabolism